# Degradation of aromatic compounds - Paraburkholderia hospita
KEGG pathway phs01220
Organism: Paraburkholderia hospita (Prokaryotes > Bacteria > Betaproteobacteria > Paraburkholderia)
Derived from the reference map by orthology, which does not show that the pathway is active here.
Class: Pathway map

Microorganisms are known to be capable of degrading diverse chemical substances including man-made chemicals in the environment that are mostly aromatic compounds. This diagram illustrates combination patterns of reaction modules for biodegradation of aromatic compounds, consisting of three main types of ring dihydroxylation modules, followed by meta- or ortho-cleavage modules, together with an optional preprocessing module for converting methyl group to carboxyl group on the aromatic ring.

Benzoate degradation, benzoate => catechol / methylbenzoate => methylcatechol (module M00551, complete in this genome):
(1) Benzoate => (1R,6S)-1,6-Dihydroxycyclohexa-2,4-diene-1-carboxylate. Benzoate + NADH + H+ + Oxygen <=> (1R,6S)-1,6-Dihydroxycyclohexa-2,4-diene-1-carboxylate + NAD+ (R05621, EC 1.14.12.10). Catalysed by benzoate/toluate 1,2-dioxygenase subunit alpha: C2L64_29840, C2L64_48530; benzoate/toluate 1,2-dioxygenase subunit beta: benB (C2L64_29835), benB (C2L64_48525); benzoate/toluate 1,2-dioxygenase reductase component: C2L64_29830, C2L64_45055, C2L64_49995.
(2) (1R,6S)-1,6-Dihydroxycyclohexa-2,4-diene-1-carboxylate => Catechol. (1R,6S)-1,6-Dihydroxycyclohexa-2,4-diene-1-carboxylate + NAD+ <=> Catechol + NADH + CO2 + H+ (R00813, EC 1.3.1.25). Catalysed by dihydroxycyclohexadiene carboxylate dehydrogenase: benD (C2L64_29825), benD (C2L64_48515).
(3) New starting compound: Toluate => cis-1,2-Dihydroxy-4-methylcyclohexa-3,5-diene-1-carboxylate. Toluate + Oxygen + NADH + H+ <=> cis-1,2-Dihydroxy-4-methylcyclohexa-3,5-diene-1-carboxylate + NAD+ (R05290, EC 1.14.12.-). Catalysed by benzoate/toluate 1,2-dioxygenase subunit alpha: C2L64_29840, C2L64_48530; benzoate/toluate 1,2-dioxygenase subunit beta: benB; benzoate/toluate 1,2-dioxygenase reductase component: C2L64_29830, C2L64_45055, C2L64_49995.
(4) cis-1,2-Dihydroxy-4-methylcyclohexa-3,5-diene-1-carboxylate => 4-Methylcatechol. cis-1,2-Dihydroxy-4-methylcyclohexa-3,5-diene-1-carboxylate + NAD+ <=> 4-Methylcatechol + CO2 + NADH + H+ (R05292, EC 1.3.1.67). Catalysed by dihydroxycyclohexadiene carboxylate dehydrogenase: benD.
(5) New starting compound: o-Toluate => 1,2-Dihydroxy-6-methylcyclohexa-3,5-dienecarboxylate. o-Toluate + Oxygen + NADH + H+ <=> 1,2-Dihydroxy-6-methylcyclohexa-3,5-dienecarboxylate + NAD+ (R05428, EC 1.14.12.-). Catalysed by benzoate/toluate 1,2-dioxygenase subunit alpha: C2L64_29840, C2L64_48530; benzoate/toluate 1,2-dioxygenase subunit beta: benB; benzoate/toluate 1,2-dioxygenase reductase component: C2L64_29830, C2L64_45055, C2L64_49995.
(6) 1,2-Dihydroxy-6-methylcyclohexa-3,5-dienecarboxylate => 2,3-Dihydroxytoluene. 1,2-Dihydroxy-6-methylcyclohexa-3,5-dienecarboxylate + NAD+ <=> 2,3-Dihydroxytoluene + NADH + CO2 + H+ (R05314, EC 1.3.1.68). Catalysed by dihydroxycyclohexadiene carboxylate dehydrogenase: benD.
(7) New starting compound: m-Methylbenzoate => 1,6-Dihydroxy-5-methylcyclohexa-2,4-dienecarboxylate. m-Methylbenzoate + NADH + Oxygen + H+ <=> 1,6-Dihydroxy-5-methylcyclohexa-2,4-dienecarboxylate + NAD+ (R05665, EC 1.14.12.-). Catalysed by benzoate/toluate 1,2-dioxygenase subunit alpha: C2L64_29840, C2L64_48530; benzoate/toluate 1,2-dioxygenase subunit beta: benB; benzoate/toluate 1,2-dioxygenase reductase component: C2L64_29830, C2L64_45055, C2L64_49995.
(8) 1,6-Dihydroxy-5-methylcyclohexa-2,4-dienecarboxylate => 2,3-Dihydroxytoluene. 1,6-Dihydroxy-5-methylcyclohexa-2,4-dienecarboxylate + NAD+ <=> 2,3-Dihydroxytoluene + CO2 + NADH + H+ (R05309, EC 1.3.1.-). Catalysed by dihydroxycyclohexadiene carboxylate dehydrogenase: benD.

Homoprotocatechuate degradation, homoprotocatechuate => 2-oxohept-3-enedioate (module M00533, complete in this genome):
(1) 3,4-Dihydroxyphenylacetate => 2-Hydroxy-5-carboxymethylmuconate semialdehyde. 3,4-Dihydroxyphenylacetate + Oxygen <=> 2-Hydroxy-5-carboxymethylmuconate semialdehyde (R03303, EC 1.13.11.15). Catalysed by 3,4-dihydroxyphenylacetate 2,3-dioxygenase: hpaD (C2L64_36780).
(2) 2-Hydroxy-5-carboxymethylmuconate semialdehyde => 5-Carboxymethyl-2-hydroxymuconate. 2-Hydroxy-5-carboxymethylmuconate semialdehyde + NAD+ + H2O <=> 5-Carboxymethyl-2-hydroxymuconate + NADH + H+ (R04418, EC 1.2.1.60). Catalysed by 5-carboxymethyl-2-hydroxymuconic-semialdehyde dehydrogenase: hpaE (C2L64_36775).
(3) 5-Carboxymethyl-2-hydroxymuconate <=> 5-Carboxy-2-oxohept-3-enedioate (R04379, EC 5.3.3.10). Catalysed by 5-carboxymethyl-2-hydroxymuconate isomerase: C2L64_36785.
(4) 5-Carboxy-2-oxohept-3-enedioate => 2-Hydroxyhepta-2,4-dienedioate. 5-Carboxy-2-oxohept-3-enedioate <=> 2-Hydroxyhepta-2,4-dienedioate + CO2 (R04380, EC 4.1.1.68). Catalysed by 5-oxopent-3-ene-1,2,5-tricarboxylate decarboxylase / 2-hydroxyhepta-2,4-diene-1,7-dioate isomerase: C2L64_36765, C2L64_36770.
(5) 2-Hydroxyhepta-2,4-dienedioate => 2-Oxohept-3-enedioate. 2-Oxohept-3-enedioate <=> 2-Hydroxyhepta-2,4-dienedioate (R04134, EC 5.3.3.-). Catalysed by 5-oxopent-3-ene-1,2,5-tricarboxylate decarboxylase / 2-hydroxyhepta-2,4-diene-1,7-dioate isomerase: C2L64_36765, C2L64_36770.

Catechol ortho-cleavage, catechol => 3-oxoadipate (module M00568, complete in this genome):
(1) Catechol => cis,cis-Muconate. Catechol + Oxygen <=> cis,cis-Muconate (R00817, EC 1.13.11.1). Catalysed by catechol 1,2-dioxygenase: catA (C2L64_19100), catA (C2L64_29845), catA (C2L64_48535).
(2) cis,cis-Muconate <=> (S)-5-Oxo-2,5-dihydrofuran-2-acetate (R06989, EC 5.5.1.1). Catalysed by muconate cycloisomerase: C2L64_19095, C2L64_29855, C2L64_52620.
(3) (S)-5-Oxo-2,5-dihydrofuran-2-acetate <=> 2-Oxo-2,3-dihydrofuran-5-acetate (R06990, EC 5.3.3.4). Catalysed by muconolactone D-isomerase: catC (C2L64_19105), catC (C2L64_29860), catC (C2L64_48545).
(4) 2-Oxo-2,3-dihydrofuran-5-acetate => 3-Oxoadipate. 2-Oxo-2,3-dihydrofuran-5-acetate + H2O <=> 3-Oxoadipate (R02991, EC 3.1.1.24). Catalysed by 3-oxoadipate enol-lactonase: pcaD (C2L64_01235), pcaD (C2L64_19800), C2L64_42055.

Phthalate degradation, phthalate => protocatechuate (module M00623, complete in this genome):
(1) Phthalate => cis-4,5-Dihydroxycyclohexa-1(6),2-diene-1,2-dicarboxylate. Phthalate + Oxygen + NADH + H+ <=> cis-4,5-Dihydroxycyclohexa-1(6),2-diene-1,2-dicarboxylate + NAD+ (R03630, EC 1.14.12.7). Catalysed by phthalate 4,5-dioxygenase: C2L64_49415; phthalate 4,5-dioxygenase reductase component: C2L64_49460.
(2) cis-4,5-Dihydroxycyclohexa-1(6),2-diene-1,2-dicarboxylate => 4,5-Dihydroxyphthalate. cis-4,5-Dihydroxycyclohexa-1(6),2-diene-1,2-dicarboxylate + NAD+ <=> 4,5-Dihydroxyphthalate + NADH + H+ (R05275, EC 1.3.1.64). Catalysed by phthalate 4,5-cis-dihydrodiol dehydrogenase: C2L64_49420.
(3) 4,5-Dihydroxyphthalate => 3,4-Dihydroxybenzoate. 4,5-Dihydroxyphthalate <=> 3,4-Dihydroxybenzoate + CO2 (R01635, EC 4.1.1.55). Catalysed by 4,5-dihydroxyphthalate decarboxylase: C2L64_23710, C2L64_42425, C2L64_43205, C2L64_49450.

Trans-cinnamate degradation, trans-cinnamate => acetyl-CoA (module M00545, partly present):
(1) trans-Cinnamate => cis-3-(3-Carboxyethenyl)-3,5-cyclohexadiene-1,2-diol. trans-Cinnamate + Oxygen + NADH + H+ <=> cis-3-(3-Carboxyethenyl)-3,5-cyclohexadiene-1,2-diol + NAD+ (R06783, EC 1.14.12.19). Catalysed by 3-phenylpropionate/trans-cinnamate dioxygenase ferredoxin reductase component: C2L64_29310, C2L64_30110, C2L64_30145, C2L64_31395, C2L64_32580, C2L64_35410; 3-phenylpropionate/trans-cinnamate dioxygenase ferredoxin component: C2L64_24185, C2L64_31390, C2L64_32640, C2L64_41145, C2L64_51040.
(2) cis-3-(3-Carboxyethenyl)-3,5-cyclohexadiene-1,2-diol => trans-2,3-Dihydroxycinnamate. Reaction R06785. No gene is listed for this step.
(3) From the substrate of step 1: trans-Cinnamate => trans-3-Hydroxycinnamate. Reaction R06781. No gene is listed for this step.
(4) trans-3-Hydroxycinnamate => trans-2,3-Dihydroxycinnamate. trans-3-Hydroxycinnamate + Oxygen + NADH + H+ <=> trans-2,3-Dihydroxycinnamate + H2O + NAD+ (R06787, EC 1.14.13.127). Catalysed by 3-(3-hydroxy-phenyl)propionate hydroxylase: C2L64_18960, C2L64_32935.
(5) trans-2,3-Dihydroxycinnamate => 2-Hydroxy-6-ketononatrienedioate. Reaction R06788. No gene is listed for this step.
(6) 2-Hydroxy-6-ketononatrienedioate => 2-Hydroxy-2,4-pentadienoate. Reaction R06789. No gene is listed for this step.
(7) 2-Hydroxy-2,4-pentadienoate => 4-Hydroxy-2-oxopentanoate. 2-Hydroxy-2,4-pentadienoate + H2O <=> 4-Hydroxy-2-oxopentanoate (R02601, EC 4.2.1.80). Catalysed by 2-keto-4-pentenoate hydratase: C2L64_07175, C2L64_32515, C2L64_35630.
(8) 4-Hydroxy-2-oxopentanoate => Acetaldehyde. Acetaldehyde + Pyruvate <=> 4-Hydroxy-2-oxopentanoate (R00750, EC 4.1.3.39). Catalysed by 4-hydroxy 2-oxovalerate aldolase: dmpG (C2L64_35640).
(9) Acetaldehyde => Acetyl-CoA. Acetaldehyde + CoA + NAD+ <=> Acetyl-CoA + NADH + H+ (R00228, EC 1.2.1.10). Catalysed by acetaldehyde dehydrogenase: C2L64_35635.

Further reactions:
2-Hydroxymuconate <=> gamma-Oxalocrotonate (R03966, EC 5.3.2.6). Catalysed by 4-oxalocrotonate tautomerase: C2L64_07340, C2L64_27455, C2L64_33390, C2L64_41055, C2L64_41060, C2L64_41115.
2-Hydroxy-5-methyl-cis,cis-muconate <=> 2-Oxo-5-methyl-cis-muconate (R05389, EC 5.3.2.6). Catalysed by 4-oxalocrotonate tautomerase: C2L64_07340, C2L64_27455, C2L64_33390, C2L64_41055, C2L64_41060, C2L64_41115.
p-Tolualdehyde => Toluate. p-Tolualdehyde + NADP+ + H2O <=> Toluate + NADPH + H+ (R05289, EC 1.2.1.28). Catalysed by benzaldehyde dehydrogenase (NAD): C2L64_43695.
2-Methylbenzaldehyde => o-Toluate. 2-Methylbenzaldehyde + NADP+ + H2O <=> o-Toluate + NADPH + H+ (R05663, EC 1.2.1.28). Catalysed by benzaldehyde dehydrogenase (NAD): C2L64_43695.
3-Methylbenzaldehyde => m-Methylbenzoate. 3-Methylbenzaldehyde + NADP+ + H2O <=> m-Methylbenzoate + NADPH + H+ (R05664, EC 1.2.1.28). Catalysed by benzaldehyde dehydrogenase (NAD): C2L64_43695.
E-Phenylitaconyl-CoA => (2S)-[(R)-Hydroxy(phenyl)methyl]succinyl-CoA. E-Phenylitaconyl-CoA + H2O <=> (2S)-[(R)-Hydroxy(phenyl)methyl]succinyl-CoA (R05599, EC 4.2.1.180). Catalysed by (E)-benzylidenesuccinyl-CoA hydratase: C2L64_18845.
Naphthalene => cis-1,2-Dihydronaphthalene-1,2-diol. Naphthalene + Oxygen + NADH + H+ <=> cis-1,2-Dihydronaphthalene-1,2-diol + NAD+ (R02968, EC 1.14.12.12). Catalysed by naphthalene 1,2-dioxygenase ferredoxin component: C2L64_35430.
2,3-Dihydroxy-p-cumate => 2-Hydroxy-3-carboxy-6-oxo-7-methylocta-2,4-dienoate. 2,3-Dihydroxy-p-cumate + Oxygen <=> 2-Hydroxy-3-carboxy-6-oxo-7-methylocta-2,4-dienoate (R05248, EC 1.13.11.-). Catalysed by 2,3-dihydroxy-p-cumate/2,3-dihydroxybenzoate 3,4-dioxygenase: C2L64_23510, C2L64_36425.
Benzaldehyde => Benzoate. Benzaldehyde + NAD+ + H2O <=> Benzoate + NADH + H+ (R01419, EC 1.2.1.28). Catalysed by benzaldehyde dehydrogenase (NAD): C2L64_43695.
4-Methylcatechol => 3-Methyl-cis,cis-hexadienedioate. 4-Methylcatechol + Oxygen <=> 3-Methyl-cis,cis-hexadienedioate (R05299, EC 1.13.11.1). Catalysed by catechol 1,2-dioxygenase: catA.
3-Methyl-cis,cis-hexadienedioate <=> 3-Methylmuconolactone (R09229, EC 5.5.1.1). Catalysed by muconate cycloisomerase: C2L64_19095, C2L64_29855, C2L64_52620.
Toluate => cis-1,2-Dihydroxy-4-methylcyclohexa-3,5-diene-1-carboxylate. Toluate + Oxygen + NADPH + H+ <=> cis-1,2-Dihydroxy-4-methylcyclohexa-3,5-diene-1-carboxylate + NADP+ (R05291, EC 1.14.12.-). Catalysed by benzoate/toluate 1,2-dioxygenase subunit alpha: C2L64_29840, C2L64_48530; benzoate/toluate 1,2-dioxygenase subunit beta: benB; benzoate/toluate 1,2-dioxygenase reductase component: C2L64_29830, C2L64_45055, C2L64_49995.
cis-1,2-Dihydroxy-4-methylcyclohexa-3,5-diene-1-carboxylate => 4-Methylcatechol. cis-1,2-Dihydroxy-4-methylcyclohexa-3,5-diene-1-carboxylate + NADP+ <=> 4-Methylcatechol + CO2 + NADPH + H+ (R05293, EC 1.3.1.67). Catalysed by dihydroxycyclohexadiene carboxylate dehydrogenase: benD.
3,4-Dihydroxybenzoate => 3-Carboxy-cis,cis-muconate. 3,4-Dihydroxybenzoate + Oxygen <=> 3-Carboxy-cis,cis-muconate (R01631, EC 1.13.11.3). Catalysed by protocatechuate 3,4-dioxygenase, alpha subunit: pcaG (C2L64_31315); protocatechuate 3,4-dioxygenase, beta subunit: pcaH (C2L64_31310).
3-Carboxy-cis,cis-muconate => 2-Carboxy-2,5-dihydro-5-oxofuran-2-acetate. 2-Carboxy-2,5-dihydro-5-oxofuran-2-acetate <=> 3-Carboxy-cis,cis-muconate (R03307, EC 5.5.1.2). Catalysed by 3-carboxy-cis,cis-muconate cycloisomerase: C2L64_19795, pcaB (C2L64_37625).
2-Carboxy-2,5-dihydro-5-oxofuran-2-acetate => 2-Oxo-2,3-dihydrofuran-5-acetate. 2-Carboxy-2,5-dihydro-5-oxofuran-2-acetate <=> 2-Oxo-2,3-dihydrofuran-5-acetate + CO2 (R03470, EC 4.1.1.44). Catalysed by 4-carboxymuconolactone decarboxylase: C2L64_09165, pcaC (C2L64_19805), C2L64_24095, C2L64_40190, C2L64_40575.
4-Hydroxybenzoate => 3,4-Dihydroxybenzoate. 4-Hydroxybenzoate + Oxygen + NADPH + H+ <=> 3,4-Dihydroxybenzoate + NADP+ + H2O (R01298, EC 1.14.13.2). Catalysed by p-hydroxybenzoate 3-monooxygenase: C2L64_19175, C2L64_19780.
Benzoate => (1R,6S)-1,6-Dihydroxycyclohexa-2,4-diene-1-carboxylate. Benzoate + NADPH + H+ + Oxygen <=> (1R,6S)-1,6-Dihydroxycyclohexa-2,4-diene-1-carboxylate + NADP+ (R05622, EC 1.14.12.10). Catalysed by benzoate/toluate 1,2-dioxygenase subunit alpha: C2L64_29840, C2L64_48530; benzoate/toluate 1,2-dioxygenase subunit beta: benB; benzoate/toluate 1,2-dioxygenase reductase component: C2L64_29830, C2L64_45055, C2L64_49995.
3-Hydroxybenzaldehyde => 3-Hydroxybenzoate. 3-Hydroxybenzaldehyde + NAD+ + H2O <=> 3-Hydroxybenzoate + NADH + H+ (R07667, EC 1.2.1.28). Catalysed by benzaldehyde dehydrogenase (NAD): C2L64_43695.
Phenol => 4-Hydroxybenzoate. 4-Hydroxybenzoate <=> Phenol + CO2 (R01238, EC 4.1.1.61). Catalysed by flavin prenyltransferase: C2L64_16225, C2L64_34805, C2L64_42090.
epsilon-Caprolactone => 6-Hydroxyhexanoic acid. epsilon-Caprolactone + H2O <=> 6-Hydroxyhexanoic acid (R03751, EC 3.1.1.17, 3.1.1.83). Catalysed by gluconolactonase: C2L64_19705, C2L64_21025; epsilon-lactone hydrolase: C2L64_02020, C2L64_23595, C2L64_26355.
6-Hydroxyhexanoic acid => Adipate semialdehyde. 6-Hydroxyhexanoic acid + NADP+ <=> Adipate semialdehyde + NADPH + H+ (R05231, EC 1.1.1.2). Catalysed by alcohol dehydrogenase (NADP+): C2L64_24335.
4-Hydroxyphenylacetate => 3,4-Dihydroxyphenylacetate. 4-Hydroxyphenylacetate + Oxygen + NADH + H+ <=> 3,4-Dihydroxyphenylacetate + NAD+ + H2O (R02698, EC 1.14.14.9). Catalysed by flavin reductase (NADH): hpaC (C2L64_07300), hpaC (C2L64_36225).
2,4-Dichlorophenoxyacetate => 2,4-Dichlorophenol. 2,4-Dichlorophenoxyacetate + 2-Oxoglutarate + Oxygen <=> 2,4-Dichlorophenol + Glyoxylate + Succinate + CO2 (R05419, EC 1.14.11.-). Catalysed by 2,4-dichlorophenoxyacetate dioxygenase: C2L64_52590.
2,4-Dichlorophenol => 3,5-Dichlorocatechol. 2,4-Dichlorophenol + Oxygen + NADPH + H+ <=> 3,5-Dichlorocatechol + NADP+ + H2O (R03997, EC 1.14.13.20). Catalysed by 2,4-dichlorophenol 6-monooxygenase: C2L64_52635.
2-Chloromaleylacetate => 2-Maleylacetate. 2-Chloromaleylacetate + NADH <=> 2-Maleylacetate + NAD+ + Cl- (R05355, EC 1.3.1.32). Catalysed by maleylacetate reductase: C2L64_24280, C2L64_28365, C2L64_40535, C2L64_49325, C2L64_52630.
4-Chlorophenoxyacetate => 4-Chlorophenol. 4-Chlorophenoxyacetate + 2-Oxoglutarate + Oxygen <=> 4-Chlorophenol + Glyoxylate + Succinate + CO2 (R05493, EC 1.14.11.-). Catalysed by 2,4-dichlorophenoxyacetate dioxygenase: C2L64_52590.
4-Chlorophenol => 4-Chlorocatechol. 4-Chlorophenol + Oxygen + NADPH + H+ <=> 4-Chlorocatechol + NADP+ + H2O (R05441, EC 1.14.13.20). Catalysed by 2,4-dichlorophenol 6-monooxygenase: C2L64_52635.
(4R,7R)-4-Isopropenyl-7-methyl-2-oxo-oxepanone => (3R)-6-Hydroxy-3-isopropenyl-heptanoate. (4R,7R)-4-Isopropenyl-7-methyl-2-oxo-oxepanone + H2O <=> (3R)-6-Hydroxy-3-isopropenyl-heptanoate (R06390, EC 3.1.1.83). Catalysed by epsilon-lactone hydrolase: C2L64_02020, C2L64_23595, C2L64_26355.
3-(3-Hydroxyphenyl)propanoic acid => 3-(2,3-Dihydroxyphenyl)propanoate. 3-(3-Hydroxyphenyl)propanoic acid + Oxygen + NADH + H+ <=> 3-(2,3-Dihydroxyphenyl)propanoate + H2O + NAD+ (R06786, EC 1.14.13.127). Catalysed by 3-(3-hydroxy-phenyl)propionate hydroxylase: C2L64_18960, C2L64_32935.
Phenylpropanoate => cis-3-(Carboxy-ethyl)-3,5-cyclo-hexadiene-1,2-diol. Phenylpropanoate + Oxygen + NADH + H+ <=> cis-3-(Carboxy-ethyl)-3,5-cyclo-hexadiene-1,2-diol + NAD+ (R06782, EC 1.14.12.19). Catalysed by 3-phenylpropionate/trans-cinnamate dioxygenase ferredoxin reductase component: C2L64_29310, C2L64_30110, C2L64_30145, C2L64_31395, C2L64_32580, C2L64_35410; 3-phenylpropionate/trans-cinnamate dioxygenase ferredoxin component: C2L64_24185, C2L64_31390, C2L64_32640, C2L64_41145, C2L64_51040.
1-Methylnaphthalene => cis-1,2-Dihydroxy-1,2-dihydro-8-methylnaphthalene. 1-Methylnaphthalene + Oxygen + NADH + H+ <=> cis-1,2-Dihydroxy-1,2-dihydro-8-methylnaphthalene + NAD+ (R06909, EC 1.14.12.12). Catalysed by naphthalene 1,2-dioxygenase ferredoxin component: C2L64_35430.
1-Hydroxymethylnaphthalene => 1-Naphthaldehyde. 1-Hydroxymethylnaphthalene + NAD+ <=> 1-Naphthaldehyde + NADH + H+ (R06917, EC 1.1.1.1). Catalysed by S-(hydroxymethyl)glutathione dehydrogenase / alcohol dehydrogenase: C2L64_02675; alcohol dehydrogenase, propanol-preferring: C2L64_31080, C2L64_40325.
(2-Naphthyl)methanol => 2-Naphthaldehyde. (2-Naphthyl)methanol + NAD+ <=> 2-Naphthaldehyde + NADH + H+ (R06927, EC 1.1.1.1). Catalysed by S-(hydroxymethyl)glutathione dehydrogenase / alcohol dehydrogenase: C2L64_02675; alcohol dehydrogenase, propanol-preferring: C2L64_31080, C2L64_40325.
Nitrobenzene => Catechol. Nitrobenzene + Oxygen + NADH + H+ <=> Catechol + Nitrite + NAD+ (R07706, EC 1.14.12.23). Catalysed by naphthalene 1,2-dioxygenase ferredoxin component: C2L64_35430.
2-Bromomaleylacetate => 2-Maleylacetate. 2-Bromomaleylacetate + NADH + H+ <=> 2-Maleylacetate + NAD+ + Bromide (R07781, EC 1.3.1.32). Catalysed by maleylacetate reductase: C2L64_24280, C2L64_28365, C2L64_40535, C2L64_49325, C2L64_52630.
2-Fluorobenzoate => 6-Fluorocyclohexadiene-cis,cis-1,2-diol-1-carboxylate. 2-Fluorobenzoate + NADH + H+ + Oxygen <=> 6-Fluorocyclohexadiene-cis,cis-1,2-diol-1-carboxylate + NAD+ (R08101, EC 1.14.12.10). Catalysed by benzoate/toluate 1,2-dioxygenase subunit alpha: C2L64_29840, C2L64_48530; benzoate/toluate 1,2-dioxygenase subunit beta: benB; benzoate/toluate 1,2-dioxygenase reductase component: C2L64_29830, C2L64_45055, C2L64_49995.
3-Fluorobenzoate => 5-Fluorocyclohexadiene-cis,cis-1,2-diol-1-carboxylate. 3-Fluorobenzoate + NADH + H+ + Oxygen <=> 5-Fluorocyclohexadiene-cis,cis-1,2-diol-1-carboxylate + NAD+ (R08109, EC 1.14.12.10). Catalysed by benzoate/toluate 1,2-dioxygenase subunit alpha: C2L64_29840, C2L64_48530; benzoate/toluate 1,2-dioxygenase subunit beta: benB; benzoate/toluate 1,2-dioxygenase reductase component: C2L64_29830, C2L64_45055, C2L64_49995.
5-Fluorocyclohexadiene-cis,cis-1,2-diol-1-carboxylate => 4-Fluorocatechol. 5-Fluorocyclohexadiene-cis,cis-1,2-diol-1-carboxylate + NAD+ <=> 4-Fluorocatechol + NADH + CO2 + H+ (R08112, EC 1.3.1.25). Catalysed by dihydroxycyclohexadiene carboxylate dehydrogenase: benD.
4-Fluorobenzoate => 4-Fluorocyclohexadiene-cis,cis-1,2-diol-1-carboxylate. 4-Fluorobenzoate + NADH + H+ + Oxygen <=> 4-Fluorocyclohexadiene-cis,cis-1,2-diol-1-carboxylate + NAD+ (R08110, EC 1.14.12.10). Catalysed by benzoate/toluate 1,2-dioxygenase subunit alpha: C2L64_29840, C2L64_48530; benzoate/toluate 1,2-dioxygenase subunit beta: benB; benzoate/toluate 1,2-dioxygenase reductase component: C2L64_29830, C2L64_45055, C2L64_49995.
4-Fluorocyclohexadiene-cis,cis-1,2-diol-1-carboxylate => 4-Fluorocatechol. 4-Fluorocyclohexadiene-cis,cis-1,2-diol-1-carboxylate + NAD+ <=> 4-Fluorocatechol + NADH + CO2 + H+ (R08113, EC 1.3.1.25). Catalysed by dihydroxycyclohexadiene carboxylate dehydrogenase: benD.
2,4-Dinitrotoluene => 4-Methyl-5-nitrocatechol. 2,4-Dinitrotoluene + NADH + Oxygen + H+ <=> 4-Methyl-5-nitrocatechol + NAD+ + Nitrite (R09233, EC 1.14.12.24). Catalysed by naphthalene 1,2-dioxygenase ferredoxin component: C2L64_35430.

Modules complete in this genome:
Homoprotocatechuate degradation, homoprotocatechuate => 2-oxohept-3-enedioate (M00533)
Benzoate degradation, benzoate => catechol / methylbenzoate => methylcatechol (M00551)
Catechol ortho-cleavage, catechol => 3-oxoadipate (M00568)
Phthalate degradation, phthalate => protocatechuate (M00623)
